One subsystem of C_scindens_ATCC35704 (cumbof/muODE), a genome-scale metabolic model of an organism or community that the file does not name: 6 reactions and 4 genes.

1. D-Ribose 1,5-phosphomutase, EC 5.4.2.2
   Ribose 1-phosphate <=> ribose-5-phosphate  (cytosol)
   Genes: CP036170_1_1251 or CP036170_1_2435

2. butanal:NAD+ oxidoreductase (CoA-acylating), EC 1.2.1.57
   NAD + CoA + Butanal <=> H+ + NADH + Butyryl-CoA  (cytosol)
   Genes: CP036170_1_482

3. 2-Deoxy-D-ribose 1-phosphate 1,5-phosphomutase, EC 5.4.2.7
   deoxyribose-1-phosphate <=> deoxyribose-5-phosphate  (cytosol)
   Genes: CP036170_1_2435

4. 2-deoxy-D-ribose-5-phosphate acetaldehyde-lyase (D-glyceraldehyde-3-phosphate-forming), EC 4.1.2.4
   deoxyribose-5-phosphate <=> Acetaldehyde + Glyceraldehyde3-phosphate  (cytosol)
   Genes: CP036170_1_2783

5. acetaldehyde:NAD+ oxidoreductase (CoA-acetylating), EC 1.2.1.10
   NAD + CoA + Acetaldehyde <=> H+ + NADH + Acetyl-CoA  (cytosol)
   Genes: CP036170_1_482

6. D-Ribose 1,5-phosphomutase, EC 5.4.2.2
   Ribose 1-phosphate <=> alpha-D-Ribose 5-phosphate  (cytosol)
   Genes: CP036170_1_1251 or CP036170_1_2435

Subsystem: 2'-deoxy-alpha-D-ribose 1-phosphate degradation